Caenorhabditis_elegans_metabolic_network_model_iCEL1273 (ImNotaGit/MTA): Glycolysis / Gluconeogenesis (indirect)
Organism: Caenorhabditis elegans
1 reaction.

Boundary reactions, cytosol, leaves the system: D-Fructose 2,6-bisphosphate.